dTMP de novo biosynthesis (mitochondrial) in an organism or community that the file does not name
Subsystem of YL27 (AGStecher/OMM12-Resource), a genome-scale metabolic model of an organism or community that the file does not name. It holds 10 reactions and 3 genes.

- 5-10-Methylenetetrahydrofolate + dUMP => Dihydrofolate + dTMP in the cytosol. 5,10-Methylenetetrahydrofolate:dUMP C-methyltransferase (EC 2.1.1.45), encoded by QQR08280_1.
- 5-10-Methylenetetrahydrofolate + dUMP + FMNH2 <=> H+ + FMN + Tetrahydrofolate + dTMP in the cytosol. TMDSf (EC 2.1.1.45), encoded by QQR08280_1.
- NAD + Tetrahydrofolate <=> H+ + NADH + Dihydrofolate in the cytosol. 5,6,7,8-Tetrahydrofolate:NAD+ oxidoreductase (EC 1.5.1.3, 1.5.1.4), encoded by QQR08281_1.
- NADP + Tetrahydrofolate <=> H+ + NADPH + Dihydrofolate in the cytosol. 5,6,7,8-Tetrahydrofolate:NADP+ oxidoreductase (EC 1.5.1.3, 1.5.1.4), encoded by QQR08281_1.
- NAD + Dihydrofolate <=> H+ + NADH + Folate in the cytosol. Dihydrofolate:NAD+ oxidoreductase (EC 1.5.1.3, 1.5.1.4), encoded by QQR08281_1.
- H+ + NADPH + Folate => NADP + Dihydrofolate in the cytosol. Dihydrofolate:NADP+ oxidoreductase (EC 1.5.1.3, 1.5.1.4), encoded by QQR08281_1.
- 2 H+ + 2 NADPH + Folate => 2 NADP + Tetrahydrofolate in the cytosol. 5,6,7,8-tetrahydrofolate:NADP+ oxidoreductase (EC 1.5.1.3, 1.5.1.4), encoded by QQR08281_1.
- H2O + Glycine + 5-10-Methylenetetrahydrofolate <=> L-Serine + Tetrahydrofolate in the cytosol. 5,10-Methylenetetrahydrofolate:glycine hydroxymethyltransferase (EC 2.1.2.1), encoded by QQR08360_1.
- L-Serine + H4MPT => H2O + Glycine + 5,10-Methylenetetrahydromethanopterin in the cytosol. 5,10-methylenetetrahydromethanopterin:glycine hydroxymethyltransferase (EC 2.1.2.1), encoded by QQR08360_1. Closed in the default model.
- 2 H+ + 2 NADH + Folate => 2 NAD + Tetrahydrofolate in the cytosol. 5,6,7,8-Tetrahydrofolate:NAD+ oxidoreductase (EC 1.5.1.3, 1.5.1.4), encoded by QQR08281_1.